Thiamine metabolism in Homo sapiens
Subsystem of blankName (saracardoso/Metabolic_Models), a genome-scale metabolic model of Homo sapiens. It holds 6 reactions and 3 genes.

1. MAR08744
   H2O + thiamin-PP → H+ + Pi + thiamin-P  (mitochondria)
   Genes: NTPCR
   KEGG R00615; MetaNetX MNXR104756

2. MAR04204, EC 2.7.6.2
   ATP + thiamin → AMP + H+ + thiamin-PP  (cytosol)
   Genes: TPK1
   Rhea 11577, 11576; KEGG R00619; MetaNetX MNXR104886

3. MAR04206, EC 2.7.6.2
   ATP + thiamin-PP → ADP + thiamin-PPP  (cytosol)
   Genes: TPK1
   Rhea 11241, 11240; KEGG R00616; MetaNetX MNXR104888

4. MAR04207, EC 3.6.1.28
   H2O + thiamin-PPP → H+ + Pi + thiamin-PP  (cytosol)
   Genes: THTPA
   Rhea 11745, 11744; KEGG R00618; MetaNetX MNXR104825 Closed in the default model.

5. MAR04208, EC 3.6.1.15
   H2O + thiamin-PP → H+ + Pi + thiamin-P  (cytosol)
   Genes: NTPCR
   KEGG R00615; MetaNetX MNXR104756

6. MAR08748
   H2O + thiamin-P → Pi + thiamin  (cytosol)
   KEGG R02135; MetaNetX MNXR104823